One subsystem of AGORA2 Lactobacillus paracasei UW1, a genome-scale metabolic model of Lactobacillus paracasei UW1, version 2.01: 10 reactions and 11 genes.
Reactions are grouped by the subsystem they have in other AGORA2 strains.

1. Aconitase, EC 4.2.1.3
   Citrate ⇌ Isocitrate  (cytoplasm)
   Rhea 10339; KEGG R01324; MetaNetX MNXR95384

2. isocitrate dehydrogenase (NADP), EC 1.1.1.42
   Isocitrate + NADP+ ⇌ 2-Oxoglutarate + CO2 + NADPH  (cytoplasm)

3. Citrate Lyase, EC 4.1.3.6
   Citrate → Acetate + Oxaloacetate  (cytoplasm)
   Genes: LCAUW1_RS04750 or LCAUW1_RS04755 or LCAUW1_RS04745
   Rhea 10763; KEGG R00362; MetaNetX MNXR96731

4. citrate synthase, EC 2.3.3.1, 2.3.3.16, 2.3.3.3
   Acetyl-CoA + H2O + Oxaloacetate → Citrate + CoA + H+  (cytoplasm)

5. ITP oxaloacetate carboxy lyase adding ITP phosphoenolpyruvate forming, irreversible
   ITP(3-) + Oxaloacetate → CO2 + IDP(3-) + Phosphoenolpyruvate  (cytoplasm)
   Genes: WP_003579476.1 or LCAUW1_RS05845

6. phosphoenolpyruvate carboxykinase, EC 4.1.1.49
   ATP + Oxaloacetate → ADP + CO2 + Phosphoenolpyruvate  (cytoplasm)
   Genes: 1051660.3.1868_20.peg

7. fumarate reductase, EC 1.3.99.1
   Fumarate + Ubiquinol-8 → Ubiquinone-8 + Succinate  (cytoplasm)

8. succinate dehydrogenase, EC 1.3.5.2
   FAD + Succinate ⇌ FADH2 + Fumarate  (cytoplasm)
   Genes: LCAUW1_RS11450
   MetaNetX MNXR82874

9. Fumarase, EC 4.2.1.2
   Fumarate + H2O ⇌ L-malate  (cytoplasm)
   Genes: 1051660.3.2477_36.peg
   Rhea 12463; KEGG R01082; MetaNetX MNXR99705

10. malic enzyme (NAD), EC 1.1.1.38
   L-malate + NAD+ → CO2 + NADH + Pyruvate  (cytoplasm)
   Genes: LCAUW1_RS09950 or WP_003563889.1 or WP_003600218.1
   MetaNetX MNXR3470

Genes: LCAUW1_RS04750, LCAUW1_RS04755, LCAUW1_RS04745, 1051660.3.2477_36.peg, LCAUW1_RS09950, WP_003563889.1, WP_003600218.1, WP_003579476.1, LCAUW1_RS05845, 1051660.3.1868_20.peg, LCAUW1_RS11450

Subsystem: Citric acid cycle